Pathway: Penicillin and cephalosporin biosynthesis - Burkholderia thailandensis MSMB121
KEGG pathway btd00311
Organism: Burkholderia thailandensis MSMB121 (Prokaryotes > Bacteria > Betaproteobacteria > Burkholderia)
Derived from the reference map by orthology, which does not show that the pathway is active here.
Class: Metabolism > Biosynthesis of other secondary metabolites

Reactions
* Isopenicillin N <=> Penicillin N (R04147, EC 5.1.1.17). Catalysed by isopenicillin-N epimerase: BTI_5642.
* Penicillin => 6-Aminopenicillanate. Penicillin + H2O <=> Carboxylate + 6-Aminopenicillanate (R02170, EC 3.5.1.11). Catalysed by penicillin G amidase: BTI_3070.
* Penicillin => Penicilloic acid. Penicillin + H2O <=> Penicilloic acid (R06363, EC 3.5.2.6). Catalysed by beta-lactamase class A: bla (BTI_5761).
